One subsystem of test_model (matthiaskoenig/cy2fluxviz), a genome-scale metabolic model of Escherichia coli str. K-12 substr. MG1655: 184 reactions and 163 genes.

1. 2-dehydro-D-gluconate reductase (NADH)
   H+ + 2-Dehydro-D-gluconate + NADH => D-Gluconate + NAD+  (cytoplasm)
   Genes: ghrB

2. 5-dehydro-D-gluconate reductase, EC 1.1.1, 1.1.1.69
   H+ + NADPH + 5-Dehydro-D-gluconate <=> D-Gluconate + NADP+  (cytoplasm)
   Genes: idnO

3. gluconokinase, EC 2.7.1.12
   ATP + D-Gluconate => ADP + H+ + 6-Phospho-D-gluconate  (cytoplasm)
   Genes: (gntK) or (idnK)

4. 2-dehydro-D-gluconate reductase (NADPH), EC 1.1.1.215
   H+ + 2-Dehydro-D-gluconate + NADPH => D-Gluconate + NADP+  (cytoplasm)
   Genes: ghrB

5. 3-hydroxycinnamate hydroxylase, EC 1.14.13.127
   H+ + NADH + 3-hydroxycinnamic acid + O2 => H2O + NAD+ + 2,3-dihydroxicinnamic acid  (cytoplasm)
   Genes: mhpA

6. 2,3-dihydroxycinnamate 1,2-dioxygenase, EC 1.13.11.16
   O2 + 2,3-dihydroxicinnamic acid => H+ + 2-hydroxy-6-ketononatrienedioate  (cytoplasm)
   Genes: mhpB

7. 2-hydroxy-6-ketononotrienedioate hydrolase, EC 3.7.1.14
   H2O + 2-hydroxy-6-ketononatrienedioate => H+ + Fumarate + 2-Oxopent-4-enoate  (cytoplasm)
   Genes: mhpC

8. 2-oxopent-4-enoate hydratase, EC 4.2.1.80
   H2O + 2-Oxopent-4-enoate => 4-Hydroxy-2-oxopentanoate  (cytoplasm)
   Genes: mhpD

9. 4-hydroxy-2-oxopentanoate aldolase, EC 4.1.2, 4.1.2.n4, 4.1.3.39
   4-Hydroxy-2-oxopentanoate => Acetaldehyde + Pyruvate  (cytoplasm)
   Genes: mhpE

10. aldehyde dehydrogenase (acetaldehyde, NAD), EC 1.2.1.3, 1.2.1.5
   H2O + NAD+ + Acetaldehyde => 2 H+ + NADH + Acetate  (cytoplasm)
   Genes: puuC

11. aldehyde dehydrogenase (acetaldehyde, NADP), EC 1.2.1.-, 1.2.1.4, 1.2.1.5
   H2O + NADP+ + Acetaldehyde => 2 H+ + NADPH + Acetate  (cytoplasm)
   Genes: aldB

12. 2-dehydro-3-deoxy-6-phosphogalactonate aldolase, EC 4.1.2.21, 4.1.2.55
   2-Dehydro-3-deoxy-D-galactonate 6-phosphate <=> Pyruvate + Glyceraldehyde 3-phosphate  (cytoplasm)
   Genes: dgoA

13. Tagatose-bisphosphate aldolase, EC 4.1.2.40
   D-Tagatose 1,6-biphosphate <=> Glyceraldehyde 3-phosphate + Dihydroxyacetone phosphate  (cytoplasm)
   Genes: (kbaY and kbaZ) or (gatY and gatZ)

14. L-fuculose 1-phosphate aldolase, EC 4.1.2.17
   L-Fuculose 1-phosphate <=> Dihydroxyacetone phosphate + L-Lactaldehyde  (cytoplasm)
   Genes: (ygbL) or (fucA)

15. glycerol-3-phosphate dehydrogenase (NADP), EC 1.1.1.94
   NADP+ + Glycerol 3-phosphate <=> H+ + NADPH + Dihydroxyacetone phosphate  (cytoplasm)
   Genes: gpsA

16. Rhamnulose-1-phosphate aldolase, EC 4.1.2.19
   L-Rhamnulose 1-phosphate <=> Dihydroxyacetone phosphate + L-Lactaldehyde  (cytoplasm)
   Genes: rhaD

17. lactaldehyde dehydrogenase, EC 1.2.1.22
   H2O + NAD+ + L-Lactaldehyde => 2 H+ + NADH + L-Lactate  (cytoplasm)
   Genes: aldA

18. lacaldehyde reductase (S-propane-1,2-diol forming), EC 1.1.1.77
   H+ + NADH + L-Lactaldehyde <=> (S)-Propane-1,2-diol + NAD+  (cytoplasm)
   Genes: fucO

19. methylisocitrate lyase, EC 4.1.3.30
   methylisocitrate <=> Pyruvate + Succinate  (cytoplasm)
   Genes: prpB

20. Propanoyl-CoA: succinate CoA-transferase, EC 2.8.3.1
   Propanoyl-CoA + Succinate => Propionate (n-C3:0) + Succinyl-CoA  (cytoplasm)
   Genes: scpC

21. acetate-CoA ligase (ADP-forming), EC 6.2.1.13
   ATP + CoA + Propionate (n-C3:0) => ADP + Phosphate + Propanoyl-CoA  (cytoplasm)
   Genes: prpE

22. 2-methylcitrate synthase, EC 2.3.3.5
   H2O + Propanoyl-CoA + Oxaloacetate => H+ + CoA + 2-Methylcitrate  (cytoplasm)
   Genes: prpC

23. 2-methylcitrate dehydratase, EC 4.2.1.79
   2-Methylcitrate => H2O + cis-2-Methylaconitate  (cytoplasm)
   Genes: prpD

24. 2-methylisocitrate dehydratase
   H2O + cis-2-Methylaconitate => methylisocitrate  (cytoplasm)
   Genes: acnB

25. Phosphate acetyltransferase, EC 2.3.1.222, 2.3.1.8
   Phosphate + Propanoyl-CoA => CoA + Propanoyl phosphate  (cytoplasm)
   Genes: pta

26. Propionate kinase, EC 2.7.2.15
   ADP + Propanoyl phosphate <=> ATP + Propionate (n-C3:0)  (cytoplasm)
   Genes: tdcD

27. Methylmalonyl-CoA mutase, EC 5.4.99.2
   Succinyl-CoA => (R)-Methylmalonyl-CoA  (cytoplasm)
   Genes: scpA

28. methylmalonyl-CoA epimerase, EC 5.1.99.1
   (R)-Methylmalonyl-CoA <=> (S)-Methylmalonyl-CoA  (cytoplasm)

29. Methylmalonyl-CoA decarboxylase, EC 4.1.1.41, 4.1.1.9
   H+ + (S)-Methylmalonyl-CoA => CO2 + Propanoyl-CoA  (cytoplasm)
   Genes: scpB

30. 3-(3-hydroxy-phenyl)propionate hydroxylase, EC 1.14.13.127
   H+ + NADH + O2 + 3-(3-hydroxy-phenyl)propionate => H2O + NAD+ + 3-(2,3-Dihydroxyphenyl)propanoate  (cytoplasm)
   Genes: mhpA

31. 2,3-dihydroxypheylpropionate 1,2-dioxygenase, EC 1.13.11.16
   O2 + 3-(2,3-Dihydroxyphenyl)propanoate => H+ + 2-Hydroxy-6-oxonona-2,4-diene-1,9-dioate  (cytoplasm)
   Genes: mhpB

32. 2-hydroxy-6-ketonona-2,4-dienedioic acid hydrolase, EC 3.7.1.14
   H2O + 2-Hydroxy-6-oxonona-2,4-diene-1,9-dioate => H+ + Succinate + 2-Oxopent-4-enoate  (cytoplasm)
   Genes: mhpC

33. arabinose-5-phosphate isomerase, EC 5.3.1.13
   D-Ribulose 5-phosphate <=> D-Arabinose 5-phosphate  (cytoplasm)
   Genes: (gutQ) or (kdsD)

34. alpha-amylase
   1,4-alpha-D-glucan => Maltohexaose  (cytoplasm)
   Genes: amyA

35. Amylomaltase (maltohexaose), EC 2.4.1.25
   Maltohexaose + Maltose => D-Glucose + Maltoheptaose  (cytoplasm)
   Genes: malQ

36. D-glucose O-acetyltransferase, EC 2.3.1.79
   Acetyl-CoA + D-Glucose <=> CoA + 6-Acetyl-D-glucose  (cytoplasm)
   Genes: maa

37. xylose isomerase, EC 5.3.1.5
   D-Glucose <=> D-Fructose  (cytoplasm)
   Genes: xylA

38. hexokinase (D-fructose:ATP), EC 2.7.1.1, 2.7.1.4
   ATP + D-Fructose => ADP + H+ + D-Fructose 6-phosphate  (cytoplasm)
   Genes: mak

39. Allulose 6-phosphate epimerase, EC 5.1.3, 5.1.3.-
   Allulose 6-phosphate <=> D-Fructose 6-phosphate  (cytoplasm)
   Genes: alsE

40. D-fructose 6-phosphate phosphatase
   H2O + D-Fructose 6-phosphate => Phosphate + D-Fructose  (cytoplasm)
   Genes: ybiV

41. fructokinase
   ATP + D-Fructose => ADP + H+ + D-Fructose 6-phosphate  (cytoplasm)
   Genes: ECW_m2595

42. mannitol-1-phosphate 5-dehydrogenase, EC 1.1.1.17
   NAD+ + D-Mannitol 1-phosphate <=> H+ + NADH + D-Fructose 6-phosphate  (cytoplasm)
   Genes: mtlD

43. mannose-6-phosphate isomerase, EC 5.3.1.8
   D-Mannose 6-phosphate <=> D-Fructose 6-phosphate  (cytoplasm)
   Genes: manA

44. sorbitol-6-phosphate dehydrogenase, EC 1.1.1.140
   NAD+ + D-Sorbitol 6-phosphate <=> H+ + NADH + D-Fructose 6-phosphate  (cytoplasm)
   Genes: srlD

45. Maltodextrin glucosidase (maltoheptaose), EC 3.2.1.20
   H2O + Maltoheptaose => Maltohexaose + D-Glucose  (cytoplasm)
   Genes: malZ

46. Maltodextrin glucosidase (maltohexaose), EC 3.2.1.20
   H2O + Maltohexaose => D-Glucose + Maltopentaose  (cytoplasm)
   Genes: malZ

47. Amylomaltase (maltopentaose), EC 2.4.1.25
   Maltose + Maltopentaose => Maltohexaose + D-Glucose  (cytoplasm)
   Genes: malQ

48. Maltodextrin phosphorylase (maltohexaose), EC 2.4.1.1
   Phosphate + Maltohexaose <=> Maltopentaose + D-Glucose 1-phosphate  (cytoplasm)
   Genes: malP

49. Maltodextrin phosphorylase (maltopentaose), EC 2.4.1.1
   Phosphate + Maltopentaose <=> Maltotetraose + D-Glucose 1-phosphate  (cytoplasm)
   Genes: malP

50. Maltodextrin phosphorylase (maltoheptaose), EC 2.4.1.1
   Phosphate + Maltoheptaose <=> Maltohexaose + D-Glucose 1-phosphate  (cytoplasm)
   Genes: malP

51. phosphoglucomutase, EC 5.4.2.2, 5.4.2.5, 5.4.2.8
   D-Glucose 1-phosphate <=> D-Glucose 6-phosphate  (cytoplasm)
   Genes: (pgm) or (yqaB)

52. Fructoselysine phosphate deglycase
   H2O + fructoselysine Phosphate <=> D-Glucose 6-phosphate + L-Lysine  (cytoplasm)
   Genes: frlB

53. alpha,alpha-trehalose-phosphate synthase (UDP-forming), EC 2.4.1.15
   D-Glucose 6-phosphate + UDPglucose => H+ + UDP + alpha,alpha'-Trehalose 6-phosphate  (cytoplasm)
   Genes: otsA

54. trehalose-6-phosphate hydrolase, EC 3.2.1.122, 3.2.1.93
   H2O + alpha,alpha'-Trehalose 6-phosphate => D-Glucose 6-phosphate + D-Glucose  (cytoplasm)
   Genes: treC

55. trehalose-phosphatase, EC 3.1.3.12
   H2O + alpha,alpha'-Trehalose 6-phosphate => Phosphate + Trehalose  (cytoplasm)
   Genes: otsB

56. alpha,alpha-trehalase, EC 3.2.1.28
   H2O + Trehalose => 2 D-Glucose  (cytoplasm)
   Genes: treF

57. UDPglucose--hexose-1-phosphate uridylyltransferase, EC 2.7.7.12
   alpha-D-Galactose 1-phosphate + UDPglucose <=> D-Glucose 1-phosphate + UDPgalactose  (cytoplasm)
   Genes: galT

58. UDPglucose 4-epimerase, EC 5.1.3.2
   UDPglucose <=> UDPgalactose  (cytoplasm)
   Genes: galE

59. Amylomaltase (maltotetraose), EC 2.4.1.25
   Maltose + Maltotetraose => D-Glucose + Maltopentaose  (cytoplasm)
   Genes: malQ

60. Maltodextrin glucosidase (maltopentaose), EC 3.2.1.20, 3.2.1.74
   H2O + Maltopentaose => D-Glucose + Maltotetraose  (cytoplasm)
   Genes: malZ

61. Maltodextrin glucosidase (maltotetraose)
   H2O + Maltotetraose => Maltotriose + D-Glucose  (cytoplasm)
   Genes: malZ

62. Amylomaltase (maltotriose), EC 2.4.1.25
   Maltose + Maltotriose => D-Glucose + Maltotetraose  (cytoplasm)
   Genes: malQ

63. Maltodextrin glucosidase (maltotriose), EC 3.2.1.20
   H2O + Maltotriose => Maltose + D-Glucose  (cytoplasm)
   Genes: malZ

64. maltose O-acetyltransferase, EC 2.3.1.79
   Acetyl-CoA + Maltose <=> CoA + Acetyl-maltose  (cytoplasm)
   Genes: maa

65. alpha-amylase (periplasm)
   1,4-alpha-D-glucan => Maltohexaose  (periplasm)
   Genes: malS

66. Arbutin 6-phosphate glucohydrolase, EC 3.2.1.86
   H2O + Arbutin 6-phosphate => D-Glucose 6-phosphate + Hydroquinone  (cytoplasm)
   Genes: bglA

67. acetyl-CoA:acetoacetyl-CoA transferase, EC 2.8.3.8, 2.8.3.9
   Acetoacetate + Acetyl-CoA => Acetoacetyl-CoA + Acetate  (cytoplasm)
   Genes: atoA and atoD

68. N-acetylmuramate 6-phosphate hydrolase, EC 4.2.1.126
   H2O + N-acetylmuramate 6-phosphate => N-Acetyl-D-glucosamine 6-phosphate + D-Lactate  (cytoplasm)

69. N-acetylglucosamine-6-phosphate deacetylase, EC 3.5.1.25
   H2O + N-Acetyl-D-glucosamine 6-phosphate => Acetate + D-Glucosamine 6-phosphate  (cytoplasm)
   Genes: nagA

70. glucosamine-6-phosphate deaminase, EC 3.5.99.6
   H2O + D-Glucosamine 6-phosphate => Ammonium + D-Fructose 6-phosphate  (cytoplasm)
   Genes: nagB

71. N-acetylmannosamine 6-phosphate epimerase, EC 5.1.3.9
   N-Acetyl-D-mannosamine 6-phosphate <=> N-Acetyl-D-glucosamine 6-phosphate  (cytoplasm)
   Genes: nanE

72. N-Acetylneuraminate lyase, EC 4.1.3.3
   N-Acetylneuraminate => Pyruvate + N-Acetyl-D-mannosamine  (cytoplasm)
   Genes: nanA

73. N-acetyl-D-mannosamine kinase, EC 2.7.1.60
   ATP + N-Acetyl-D-mannosamine => ADP + H+ + N-Acetyl-D-mannosamine 6-phosphate  (cytoplasm)
   Genes: nanK

74. adenosine hydrolase, EC 3.2.2.1, 3.2.2.7, 3.2.2.8
   H2O + Adenosine => Adenine + D-Ribose  (cytoplasm)
   Genes: rihC

75. ribokinase, EC 2.7.1.15
   ATP + D-Ribose => ADP + H+ + alpha-D-Ribose 5-phosphate  (cytoplasm)
   Genes: rbsK

76. phosphopentomutase, EC 5.4.2, 5.4.2.2, 5.4.2.7
   alpha-D-Ribose 1-phosphate <=> alpha-D-Ribose 5-phosphate  (cytoplasm)
   Genes: (deoB) or (yhfW)

77. ribose 5-phosphate phosphatase
   H2O + alpha-D-Ribose 5-phosphate => Phosphate + D-Ribose  (cytoplasm)
   Genes: ybiV

78. alcohol dehydrogenase (glycerol), EC 1.1.1.21, 1.1.1.72
   H+ + NADH + D-Glyceraldehyde <=> NAD+ + Glycerol  (cytoplasm)
   Genes: frmA

79. Glycerol dehydrogenase, EC 1.1.1.6
   NAD+ + Glycerol => H+ + NADH + Dihydroxyacetone  (cytoplasm)
   Genes: gldA

80. Dihydroxyacetone phosphotransferase, EC 2.7.1.121
   Phosphoenolpyruvate + Dihydroxyacetone => Pyruvate + Dihydroxyacetone phosphate  (cytoplasm)
   Genes: (ptsH) and (dhaK) and (dhaL) and (ptsI) and (dhaM)

81. glycerol kinase, EC 2.7.1.30
   ATP + Glycerol => ADP + H+ + Glycerol 3-phosphate  (cytoplasm)
   Genes: glpK

82. glycerol-3-phosphatase, EC 3.1.3.2, 3.1.3.21
   H2O + Glycerol 3-phosphate => Phosphate + Glycerol  (cytoplasm)
   Genes: ybiV

83. aldehyde dehydrogenase (phenylacetaldehyde, NAD)
   H2O + NAD+ + Phenylacetaldehyde => 2 H+ + NADH + Phenylacetic acid  (cytoplasm)
   Genes: feaB

84. phenylacetate-CoA ligase, EC 6.2.1.30
   ATP + CoA + Phenylacetic acid => AMP + Diphosphate + Phenylacetyl-CoA  (cytoplasm)
   Genes: paaK

85. aldehyde dehydrogenase (propanal, NADP)
   H2O + NADP+ + Propanal => 2 H+ + NADPH + Propionate (n-C3:0)  (cytoplasm)
   Genes: aldB

86. aldehyde dehydrogenase (butanal, NAD)
   H2O + NAD+ + Butanal => 2 H+ + NADH + Butyrate (n-C4:0)  (cytoplasm)

87. Acetyl-CoA:butyrate-CoA transferase, EC 2.8.3.8
   Acetyl-CoA + Butyrate (n-C4:0) => Acetate + Butanoyl-CoA  (cytoplasm)
   Genes: atoA and atoD

88. Allose kinase, EC 2.7.1.55
   ATP + D-Allose => ADP + H+ + D-Allose 6-phosphate  (cytoplasm)
   Genes: alsK

89. Allose 6-phosphate isomerase, EC 5.3.1.6
   D-Allose 6-phosphate <=> Allulose 6-phosphate  (cytoplasm)
   Genes: rpiB

90. allantoate amidohydrolase, EC 3.5.3.9
   2 H2O + 2 H+ + Allantoate => CO2 + 2 Ammonium + (-)-Ureidoglycolate  (cytoplasm)
   Genes: allC

91. ureidoglycolate dehydrogenase, EC 1.1.1.154, 1.1.1.350
   NAD+ + (-)-Ureidoglycolate => H+ + NADH + Oxalureate  (cytoplasm)
   Genes: allD

92. altronate hydrolase, EC 4.2.1.7
   D-Altronate => H2O + 2-Dehydro-3-deoxy-D-gluconate  (cytoplasm)
   Genes: uxaA

93. 2-dehydro-3-deoxygluconokinase, EC 2.7.1.178, 2.7.1.45
   ATP + 2-Dehydro-3-deoxy-D-gluconate => ADP + H+ + 2-Dehydro-3-deoxy-D-gluconate 6-phosphate  (cytoplasm)
   Genes: kdgK

94. L-arabinose isomerase, EC 5.3.1.4, 5.3.1.5
   L-Arabinose <=> L-Ribulose  (cytoplasm)
   Genes: araA

95. L-ribulokinase (L-ribulose), EC 2.7.1.16
   ATP + L-Ribulose => ADP + H+ + L-Ribulose 5-phosphate  (cytoplasm)
   Genes: araB

96. L-ribulose-phosphate 4-epimerase, EC 5.1.3.4
   L-Ribulose 5-phosphate <=> D-Xylulose 5-phosphate  (cytoplasm)
   Genes: (araD) or (sgbE) or (ulaF)

97. L-ascorbate 6-phosphate lactonase, EC 3.1.1, 3.1.1.-
   H2O + L-ascorbate-6-phosphate => H+ + 3-keto-L-gulonate-6-phosphate  (cytoplasm)
   Genes: ulaG

98. 3-keto-L-gulonate 6-phosphate decarboxylase, EC 4.1.1.85
   H+ + 3-keto-L-gulonate-6-phosphate => CO2 + L-Xylulose 5-phosphate  (cytoplasm)
   Genes: (ulaD) or (sgbH)

99. L-xylulose 5-phosphate 3-epimerase, EC 5.-.-.-, 5.1.3.22
   L-Xylulose 5-phosphate => L-Ribulose 5-phosphate  (cytoplasm)
   Genes: ulaE

100. Cinnamate dioxygenase, EC 1.14.12.19
   H+ + NADH + O2 + trans-Cinnamate => NAD+ + cis-3-(3-carboxyethenyl)-3,5-cyclohexadiene-1,2-diol  (cytoplasm)
   Genes: hcaD and hcaF and hcaE and hcaC

101. 2,3-dihydroxycinnamate dehydrogenase, EC 1.3.1.87
   NAD+ + cis-3-(3-carboxyethenyl)-3,5-cyclohexadiene-1,2-diol => H+ + NADH + 2,3-dihydroxicinnamic acid  (cytoplasm)
   Genes: hcaB

102. Cytidine hydrolase, EC 3.2.2.3, 3.2.2.8
   H2O + Cytidine => D-Ribose + Cytosine  (cytoplasm)
   Genes: (rihB) or (rihC) or (rihA)

103. 2,3-diaminopropionate amonnia lyase, EC 4.3.1.15
   H2O + 2,3-diaminopropionate => 2 Ammonium + Pyruvate  (cytoplasm)
   Genes: ygeX

104. 2,5-diketo-D-gluconate reductase
   H+ + NADPH + 2,5-diketo-D-gluconate => NADP+ + 2-Dehydro-L-gulonate  (cytoplasm)
   Genes: (dkgA) or (dkgB)

105. 2-dehydro-L-gulonate reductase (NADH)
   H+ + NADH + 2-Dehydro-L-gulonate => NAD+ + L-Idonate  (cytoplasm)
   Genes: ghrB

106. L-idonate 5-dehydrogenase, EC 1.1.1.264, 1.1.1.366
   H+ + NADH + 5-Dehydro-D-gluconate <=> NAD+ + L-Idonate  (cytoplasm)
   Genes: idnD

107. 2-dehydro-L-gulonate reductase (NADPH)
   H+ + NADPH + 2-Dehydro-L-gulonate => NADP+ + L-Idonate  (cytoplasm)
   Genes: ghrB

108. 2,5-diketo-D-gluconate reductase (NADH)
   H+ + NADH + 2,5-diketo-D-gluconate => NAD+ + 5-Dehydro-D-gluconate  (cytoplasm)
   Genes: ghrB

109. L-indonate 5-dehydrogenase (NADP), EC 1.1.1.264
   H+ + NADPH + 5-Dehydro-D-gluconate => NADP+ + L-Idonate  (cytoplasm)
   Genes: idnD

110. 2,5-diketo-D-gluconate reductase (NADPH), EC 1.1.1, 1.1.1.215
   H+ + NADPH + 2,5-diketo-D-gluconate => NADP+ + 5-Dehydro-D-gluconate  (cytoplasm)
   Genes: ghrB

111. 2,3 dioxo-L-gulonate reductase, EC 1.1.1.130
   H+ + NADH + 2,3-Dioxo-L-gulonate => NAD+ + 3-Dehydro-L-gulonate  (cytoplasm)
   Genes: yiaK

112. 3-keto-L-gulonate kinase, EC 2.7.1.53
   ATP + 3-Dehydro-L-gulonate => ADP + H+ + 3-keto-L-gulonate-6-phosphate  (cytoplasm)
   Genes: lyxK

113. L-fucose isomerase, EC 5.3.1.3
   L-Fucose <=> L-fuculose  (cytoplasm)
   Genes: fucI

114. L-fuculokinase, EC 2.7.1.51
   ATP + L-fuculose => ADP + H+ + L-Fuculose 1-phosphate  (cytoplasm)
   Genes: fucK

115. beta-fructofuranosidase, EC 3.2.1.26
   H2O + Sucrose 6 phosphate => D-Glucose 6-phosphate + D-Fructose  (cytoplasm)

116. fructose-1-phosphate kinase, EC 2.7.1.56
   ATP + D-Fructose 1-phosphate => ADP + H+ + D-Fructose 1,6-bisphosphate  (cytoplasm)
   Genes: fruK

117. fructoselysine 3-epimerase
   psicoselysine <=> fructoselysine  (cytoplasm)
   Genes: frlC

118. Fructoselysine Kinase
   ATP + fructoselysine => ADP + H+ + fructoselysine Phosphate  (cytoplasm)
   Genes: frlD

119. glycerol 2-phosphate phosphatase (periplasmic), EC 3.1.3.19
   H2O + Glycerol 2-phosphate => Phosphate + Glycerol  (periplasm)
   Genes: aphA

120. galactarate dehydratase, EC 4.2.1.42
   D-Galactarate => H2O + 5-Dehydro-4-deoxy-D-glucarate  (cytoplasm)
   Genes: garD

121. 5-dehydro-4-deoxyglucarate aldolase, EC 4.1.2.20
   5-Dehydro-4-deoxy-D-glucarate => Pyruvate + 2-Hydroxy-3-oxopropanoate  (cytoplasm)
   Genes: garL

122. hydroxypyruvate isomerase, EC 5.3.1.22
   Hydroxypyruvate <=> 2-Hydroxy-3-oxopropanoate  (cytoplasm)
   Genes: hyi

123. tartronate semialdehyde reductase, EC 1.1.1, 1.1.1.60
   H+ + NADH + 2-Hydroxy-3-oxopropanoate <=> NAD+ + (R)-Glycerate  (cytoplasm)
   Genes: (glxR) or (garR)

124. L-galactonate oxidoreductase, EC 1.1.1.
   NAD+ + L-Galactonate => H+ + NADH + D-Tagaturonate  (cytoplasm)
   Genes: lgoD

125. glucuronate isomerase (D-galacturonate), EC 5.3.1.12
   D-Galacturonate <=> D-Tagaturonate  (cytoplasm)
   Genes: uxaC

126. tagaturonate reductase, EC 1.1.1.58
   NAD+ + D-Altronate <=> H+ + NADH + D-Tagaturonate  (cytoplasm)
   Genes: uxaB

127. galactonate dehydratase, EC 4.2.1.140, 4.2.1.6
   D-Galactonate => H2O + 2-Dehydro-3-deoxy-D-galactonate  (cytoplasm)
   Genes: dgoD

128. 2-dehydro-3-deoxygalactonokinase, EC 2.7.1.178, 2.7.1.58
   ATP + 2-Dehydro-3-deoxy-D-galactonate => ADP + H+ + 2-Dehydro-3-deoxy-D-galactonate 6-phosphate  (cytoplasm)
   Genes: dgoK

129. aldose-1-epimerase, EC 5.1.3.3
   beta D-Galactose => D-Galactose  (periplasm)
   Genes: galM

130. a-galactosidase (melibiose), EC 3.2.1.22
   H2O + Melibiose => D-Glucose + D-Galactose  (cytoplasm)
   Genes: melA

131. galactokinase, EC 2.7.1.6
   ATP + D-Galactose <=> ADP + H+ + alpha-D-Galactose 1-phosphate  (cytoplasm)
   Genes: (galK) or (wcaK)

132. glucarate dehydratase, EC 4.2.1.40
   D-Glucarate => H2O + 5-Dehydro-4-deoxy-D-glucarate  (cytoplasm)
   Genes: (gudX) or (gudD)

133. Galactitol-1-phosphate dehydrogenase, EC 1.1.1.251, 1.1.1.
   NAD+ + Galactitol 1-phosphate <=> H+ + NADH + D-Tagatose 6-phosphate  (cytoplasm)
   Genes: gatD

134. Phosphofructokinase, EC 2.7.1.11, 2.7.1.144, 2.7.1.56
   ATP + D-Tagatose 6-phosphate => ADP + H+ + D-Tagatose 1,6-biphosphate  (cytoplasm)
   Genes: pfkA

135. glucuronate isomerase (D-glucuronate), EC 5.3.1.12
   D-Glucuronate <=> D-Fructuronate  (cytoplasm)
   Genes: uxaC

136. Mannonate oxidoreductase, EC 1.1.1.57
   NAD+ + D-Mannonate <=> H+ + NADH + D-Fructuronate  (cytoplasm)
   Genes: uxuB

137. Hydroxypyruvate reductase (NADH), EC 1.1.1.26, 1.1.1.29, 1.1.1.81
   H+ + NADH + Hydroxypyruvate => NAD+ + (R)-Glycerate  (cytoplasm)
   Genes: (ghrA) or (ghrB)

138. Hydroxypyruvate reductase (NADPH), EC 1.1.1, 1.1.1.79, 1.1.1.81
   H+ + NADPH + Hydroxypyruvate => NADP+ + (R)-Glycerate  (cytoplasm)
   Genes: (ghrB) or (ghrA)

139. Acetyl-CoA:hexanoate-CoA transferase, EC 2.8.3.8
   Acetyl-CoA + Hexanoate (n-C6:0) => Acetate + Hexanoyl-CoA (n-C6:0CoA)  (cytoplasm)
   Genes: atoA and atoD

140. b-galactosidase, EC 3.2.1.108, 3.2.1.23
   H2O + Lactose => D-Glucose + D-Galactose  (cytoplasm)
   Genes: lacZ

141. b-galactosidase, EC 3.2.1.108, 3.2.1.23
   H2O + Lactose => D-Glucose + D-Galactose  (periplasm)
   Genes: bglX

142. Lyxose isomerase, EC 5.3.1.-
   L-Lyxose => L-Xylulose  (cytoplasm)
   Genes: rhaA

143. L-xylulokinase, EC 2.7.1.53
   ATP + L-Xylulose => ADP + H+ + L-Xylulose 5-phosphate  (cytoplasm)
   Genes: (araB) or (lyxK)

144. malate decarboxylating oxidoreductase (decarboxylating), EC 1.1.1.83
   NAD+ + D-Malate => NADH + CO2 + Pyruvate  (cytoplasm)
   Genes: dmlA

145. 2-O-alpha-mannosyl-6-phosphate-D-glycerate hydrolase, EC 3.2.1.170
   H2O + 2(alpha-D-Mannosyl-6-phosphate)-D-glycerate => (R)-Glycerate + D-Mannose 6-phosphate  (cytoplasm)
   Genes: mngB

146. mannose 6-phosphate phosphatase
   H2O + D-Mannose 6-phosphate => Phosphate + D-Mannose  (cytoplasm)
   Genes: ybiV

147. hexokinase (D-mannose:ATP), EC 2.7.1.1, 2.7.1.7
   ATP + D-Mannose => ADP + H+ + D-Mannose 6-phosphate  (cytoplasm)

148. phosphomannomutase, EC 5.4.2.8
   D-Mannose 1-phosphate <=> D-Mannose 6-phosphate  (cytoplasm)
   Genes: cpsG

149. D-mannonate hydrolyase, EC 4.2.1.8
   D-Mannonate => H2O + 2-Dehydro-3-deoxy-D-gluconate  (cytoplasm)
   Genes: uxuA

150. 2-Oxobutanoate formate lyase, EC 2.3.1, 2.3.1.54
   CoA + 2-Oxobutanoate => Propanoyl-CoA + Formate  (cytoplasm)
   Genes: (grcA) and (pflA and pflB) or (pflA and tdcE) or (pflA and pflB)

151. Phosphoglycolate phosphatase, EC 3.1.3.18
   H2O + 2-Phosphoglycolate => Phosphate + Glycolate  (cytoplasm)
   Genes: gph

152. Glycolate oxidase
   Ubiquinone-8 + Glycolate => Ubiquinol-8 + Glyoxylate  (cytoplasm)
   Genes: glcF and glcD and glcE

153. Glycolate oxidase
   Menaquinone 8 + Glycolate => Menaquinol 8 + Glyoxylate  (cytoplasm)
   Genes: glcF and glcD and glcE

154. Glycolate oxidase
   2-Demethylmenaquinone 8 + Glycolate => 2-Demethylmenaquinol 8 + Glyoxylate  (cytoplasm)
   Genes: glcF and glcD and glcE

155. Phytase (periplasm)
   6 H2O + myo-Inositol hexakisphosphate => 6 Phosphate + myo-Inositol  (periplasm)
   Genes: appA

156. phosphopentomutase 2 (deoxyribose), EC 5.4.2.7
   2-Deoxy-D-ribose 1-phosphate <=> 2-Deoxy-D-ribose 5-phosphate  (cytoplasm)
   Genes: deoB

157. deoxyribose-phosphate aldolase, EC 4.1.2.4
   2-Deoxy-D-ribose 5-phosphate => Acetaldehyde + Glyceraldehyde 3-phosphate  (cytoplasm)
   Genes: deoC

158. Phenylpropanoate Dioxygenase, EC 1.14.12.19
   H+ + NADH + O2 + Phenylpropanoate => NAD+ + cis-3-(3-carboxyethyl)-3,5-cyclohexadiene-1,2-diol  (cytoplasm)
   Genes: hcaD and hcaF and hcaE and hcaC

159. 2,3-dihydroxyphenylpropionate dehydrogenase, EC 1.3.1.87
   NAD+ + cis-3-(3-carboxyethyl)-3,5-cyclohexadiene-1,2-diol => H+ + NADH + 3-(2,3-Dihydroxyphenyl)propanoate  (cytoplasm)
   Genes: hcaB

160. ribose 1-phosphokinase
   ATP + alpha-D-Ribose 1-phosphate => ADP + H+ + D-Ribose 1,5-bisphosphate  (cytoplasm)

161. ribose-1,5-bisphosphokinase, EC 2.7.4.23
   ATP + D-Ribose 1,5-bisphosphate => ADP + 5-Phospho-alpha-D-ribose 1-diphosphate  (cytoplasm)
   Genes: phnN

162. ribose 5-phosphate phosphatase
   H2O + alpha-D-Ribose 5-phosphate => Phosphate + D-Ribose  (periplasm)
   Genes: aphA

163. L-rhamnose isomerase, EC 5.3.1.14
   L-Rhamnose <=> L-Rhamnulose  (cytoplasm)
   Genes: rhaA

164. rhamnulokinase, EC 2.7.1.5
   ATP + L-Rhamnulose => ADP + H+ + L-Rhamnulose 1-phosphate  (cytoplasm)
   Genes: rhaB

165. L(+)-tartrate dehydratase, EC 4.2.1.32
   L-tartrate => H2O + Oxaloacetate  (cytoplasm)
   Genes: ttdB and ttdA

166. Taurine dioxygenase, EC 1.14.11.17
   O2 + 2-Oxoglutarate + Taurine => H+ + CO2 + Succinate + Sulfite + Aminoacetaldehyde  (cytoplasm)
   Genes: tauD

167. alpha,alpha-trehalase (periplasm), EC 3.2.1.28
   H2O + Trehalose => 2 D-Glucose  (periplasm)
   Genes: treA

168. UDP-N-acetyl-D-galactosamine pyrophosphohydrolase (periplasm), EC 3.6.1.45
   H2O + UDP-N-acetyl-D-galactosamine => 2 H+ + N-Acetyl-D-galactosamine 1-phosphate + UMP  (periplasm)
   Genes: ushA

169. N-acetyl-D-galactosamine 1-phosphatase (periplasm), EC 3.1.3.10
   H2O + N-Acetyl-D-galactosamine 1-phosphate => Phosphate + N-Acetyl-D-galactosamine  (periplasm)

170. UDP-N-acetyl-D-glucosamine pyrophosphohydrolase (periplasm), EC 3.6.1.45
   H2O + UDP-N-acetyl-D-glucosamine => 2 H+ + N-Acetyl-D-glucosamine 1-phosphate + UMP  (periplasm)
   Genes: ushA

171. N-acetyl-D-glucosamine 1-phosphatase (periplasm), EC 3.1.3.10
   H2O + N-Acetyl-D-glucosamine 1-phosphate => Phosphate + N-Acetyl-D-glucosamine  (periplasm)

172. UDPgalactose pyrophosphohydrolase, EC 3.6.1.45
   H2O + UDPgalactose => 2 H+ + alpha-D-Galactose 1-phosphate + UMP  (periplasm)
   Genes: ushA

173. D-galactose 1-phosphatase, EC 3.1.3.94
   H2O + alpha-D-Galactose 1-phosphate => Phosphate + D-Galactose  (periplasm)
   Genes: agp

174. UDPglucose pyrophosphohydrolase, EC 3.6.1.45, 3.6.1.8, 3.6.1.9
   H2O + UDPglucose => 2 H+ + D-Glucose 1-phosphate + UMP  (periplasm)
   Genes: ushA

175. UDP-D-glucuronate pyrophosphohydrolase (periplasm)
   H2O + UDP-D-glucuronate => 2 H+ + D-Glucuronate 1-phosphate + UMP  (periplasm)
   Genes: ushA

176. Glucuronate 1-phosphate phosphatase (periplasm)
   H2O + D-Glucuronate 1-phosphate => Phosphate + D-Glucuronate  (periplasm)

177. Uridine hydrolase, EC 3.2.2.3
   H2O + Uridine => D-Ribose + Uracil  (cytoplasm)
   Genes: (rihB) or (rihC) or (rihA)

178. xylose isomerase, EC 5.3.1.5
   D-Xylose <=> D-Xylulose  (cytoplasm)
   Genes: xylA

179. xylulokinase, EC 2.7.1.17
   ATP + D-Xylulose => ADP + H+ + D-Xylulose 5-phosphate  (cytoplasm)
   Genes: (xylB) or (araB)

180. sucrose hydrolase, EC 2.4.1.10, 2.4.1.4, 2.4.1.9
   H2O + Sucrose => D-Glucose + D-Fructose  (cytoplasm)
   Genes: ECW_m2596

181. gamma-glutamyl-gamma aminobutyric acid dehydrogenase, EC 1.2.1.-
   H2O + NADP+ + gamma-glutamyl-gamma-butyraldehyde <=> 2 H+ + NADPH + gamma-glutamyl-gamma aminobutyric acid  (cytoplasm)
   Genes: puuC

182. gamma-glutamyl-gamma-aminobutyric acid hydrolase, EC 3.5.1.94
   H2O + gamma-glutamyl-gamma aminobutyric acid => 4-Aminobutanoate + L-Glutamate  (cytoplasm)
   Genes: puuD

183. gamma glutamyl putrescine synthase, EC 6.3.1.11
   ATP + L-Glutamate + Putrescine => ADP + H+ + Phosphate + gamma-glutamyl-putrescine  (cytoplasm)
   Genes: puuA

184. gamma glutamyl putrescine oxidase
   H2O + O2 + gamma-glutamyl-putrescine => Hydrogen peroxide + Ammonium + gamma-glutamyl-gamma-butyraldehyde  (cytoplasm)
   Genes: puuB

Subsystem: Alternate Carbon Metabolism